One subsystem of SRR9206208.asm1 (Gibbons-Lab/2021_microbiome_course_data), a genome-scale metabolic model of an organism or community that the file does not name: 13 reactions and 9 genes.
The model file names no subsystems; reactions are grouped by the subsystem or pathway that their identifiers have in BiGG, VMH, KEGG or MetaCyc, so a group may be only a fragment of its pathway.

1. Beta-glucosidase, EC 3.2.1.21, 3.2.1.74
   Cellobiose + H2O <-> 2 D-Glucose  (cytosol)
   Genes: k141_20_52 or k141_51_121

2. Maltose 6  phosphate glucosidase, EC 3.2.1.122
   H2O + Maltose 6'-phosphate <-> D-Glucose 6-phosphate + D-Glucose  (cytosol)

3. Beta-fructofuranosidase
   H2O + Alpha,alpha'-Trehalose 6-phosphate <-> D-Fructose + D-Glucose 6-phosphate  (cytosol)

4. Beta-glucoside kinase
   ATP + Cellobiose + H2O -> ADP + D-Glucose 6-phosphate + D-Glucose + H+  (cytosol)
   Genes: k141_98_21

5. Glycogen synthase  ADPGlc   4 units
   4 ADPglucose -> 4 ADP + Glycogen 4 units linear glucan + 4 H+  (cytosol)

6. 1 4 alpha glucan branching enzyme  glyg4n   bglyg4n
   Glycogen 4 units linear glucan -> Branching glycogen 4 units  (cytosol)

7. Glycogen debranching enzyme  bglyg4n   glyg4n
   Branching glycogen 4 units -> Glycogen 4 units linear glucan  (cytosol)
   Genes: k141_51_146

8. Isoamylase
   Branching glycogen 4 units + H2O -> Maltotetraose  (cytosol)
   Genes: k141_51_146

9. RXN-12960
   ATP + Maltose <-> ADP + H+ + Alpha-maltose 1-phosphate  (cytosol)
   Genes: k141_102_122

10. Maltosyltransferase  4 units specific
   2 Alpha-maltose 1-phosphate -> Glycogen 4 units linear glucan + 2 Phosphate  (cytosol)

11. Alpha glucosidase, EC 3.2.1.20
   H2O + Maltose -> 2 D-Glucose  (cytosol)
   Genes: k141_102_128 or k141_20_35

12. MNXR86162
   Maltose + Phosphate -> H2O + Maltose 6'-phosphate  (cytosol)
   Genes: k141_14_13

13. PGMT_2
   Beta D Glucose 1 phosphate -> D-Glucose 6-phosphate  (cytosol)
   Genes: k141_64_39

Subsystem: Starch and sucrose metabolism